Phenylpropanoid biosynthesis in Helicobacter pylori Hp H 30
Subsystem of AGORA2 Helicobacter pylori Hp H 30, a genome-scale metabolic model of Helicobacter pylori Hp H 30, version 2.01. It holds 4 reactions and 2 genes.
Reactions are grouped by the subsystem they have in other AGORA2 strains.

1. Coniferyl aldehyde:NADP oxidoreductase
   Coniferaldehyde + H2O + NADP+ <-> Ferulate + 2 H+ + NADPH  (cytoplasm)
   Genes: AYS27_RS01545 or WP_000418315.1

2. Coniferyl aldehyde:NAD oxidoreductase
   Coniferaldehyde + H2O + NAD+ <-> Ferulate + 2 H+ + NADH  (cytoplasm)
   Genes: AYS27_RS01545 or WP_000418315.1

3. sinapoyl aldehyde:NADP oxidoreductase
   H2O + NADP+ + Sinapaldehyde <-> 2 H+ + NADPH + Sinapate  (cytoplasm)
   Genes: AYS27_RS01545 or WP_000418315.1

4. sinapoyl aldehyde:NAD oxidoreductase
   H2O + NAD+ + Sinapaldehyde <-> 2 H+ + NADH + Sinapate  (cytoplasm)
   Genes: AYS27_RS01545 or WP_000418315.1

Genes: AYS27_RS01545, WP_000418315.1